One subsystem of AGORA2 Streptococcus pneumoniae GA13455, a genome-scale metabolic model of Streptococcus pneumoniae GA13455, version 2.01: 19 reactions and 7 genes.

1. Amylomaltase (maltotriose), EC 2.4.1.25
   Maltose + maltotriose => D-glucose + Maltotetraose  (cytosol)
   Genes: SPAR30_RS13090

2. beta-glucosidase (methyl-alpha-D-glucoside), EC 3.2.1.21
   H2O + alpha-Methyl-D-glucoside <=> D-glucose + methanol  (cytosol)
   Genes: SPAR30_RS04520 or SPAR30_RS12610

3. beta-glucosidase, EC 3.2.1.21
   H2O + beta-Methylglucoside <=> D-glucose + methanol  (cytosol)
   Genes: SPAR30_RS04520 or SPAR30_RS12610

4. Amylomaltase (maltotetraose), EC 2.4.1.25
   Maltose + Maltotetraose => D-glucose + maltopentaose  (cytosol)
   Genes: SPAR30_RS13090

5. Amylomaltase (maltopentaose), EC 2.4.1.25
   Maltose + maltopentaose => D-glucose + Maltohexaose  (cytosol)
   Genes: SPAR30_RS13090

6. Amylomaltase (maltohexaose), EC 2.4.1.25
   Maltose + Maltohexaose => D-glucose + maltoheptaose  (cytosol)
   Genes: SPAR30_RS13090

7. Maltodextrin phosphorylase (maltoheptaose), EC 2.4.1.1
   maltoheptaose + phosphate <=> D-Glucose 1-phosphate + Maltohexaose  (cytosol)
   Genes: SPAR30_RS13085

8. Maltodextrin phosphorylase (maltopentaose), EC 2.4.1.1
   maltopentaose + phosphate <=> D-Glucose 1-phosphate + Maltotetraose  (cytosol)
   Genes: SPAR30_RS13085

9. Maltodextrin phosphorylase (maltohexaose), EC 2.4.1.1
   Maltohexaose + phosphate <=> D-Glucose 1-phosphate + maltopentaose  (cytosol)
   Genes: SPAR30_RS13085

10. Alpha-Amylase, Extracellular (Glygn2 -> Glygn4)
   glycogen, structure 2 (glycogenin-1,6-{7[1,4-Glc], 4[1,4-Glc]}) + 8 H2O => 8 D-glucose + glycogen, structure 4 (glycogenin-1,6-{2[1,4-Glc], [1,4-Glc]})  (extracellular space)

11. Oligo-1, 6-Glucosidase (Glygn4 -> Glygn5), Extracellular
   glycogen, structure 4 (glycogenin-1,6-{2[1,4-Glc], [1,4-Glc]}) + H2O => D-glucose + glycogen, structure 5 (glycogenin-2[1,4-Glc])  (extracellular space)

12. Glucoamylase, Extracellular (Glygn5 -> Malt)
   glycogen, structure 5 (glycogenin-2[1,4-Glc]) + H2O => Tyr-194 of apo-glycogenin protein (primer for glycogen synthesis) + Maltose  (extracellular space)

13. 1,4-beta-D-Glucan glucohydrolase, EC 3.2.1.21
   cellobiose + H2O => 2 D-glucose  (cytosol)
   Genes: SPAR30_RS04520 or SPAR30_RS12610

14. beta-fructofuranosidase, EC 3.2.1.26
   H2O + Sucrose 6-phosphate => D-Fructose + D-Glucose 6-phosphate  (cytosol)

15. glycogen synthase (ADPGlc), EC 2.4.1.21
   ADP alpha-D-glucoside(2-) => ADP + Glycogen + H+  (cytosol)
   Genes: SPAR30_RS07985

16. glycogen phosphorylase
   Glycogen + phosphate => D-Glucose 1-phosphate  (cytosol)
   Genes: SPAR30_RS13085

17. Alpha-Glucosidase, EC 3.2.1.20
   H2O + Maltose => 2 D-glucose  (cytosol)
   Genes: SPAR30_RS04770

18. maltose-6-phosphate hydrolase, EC 3.2.1.122
   H2O + Maltose 6-phosphate => D-Glucose 6-phosphate + D-glucose  (cytosol)

19. trehalose-6-phosphate hydrolase, EC 3.2.1.93
   H2O + alpha,alpha-Trehalose 6-phosphate => D-Glucose 6-phosphate + D-glucose  (cytosol)
   Genes: SPAR30_RS11625

Genes: SPAR30_RS13090, SPAR30_RS04520, SPAR30_RS12610, SPAR30_RS13085, SPAR30_RS07985, SPAR30_RS04770, SPAR30_RS11625

Subsystem: Starch and sucrose metabolism